AGORA2 Streptococcus mutans 24: Bile acid metabolism
Organism: Streptococcus mutans 24
3 reactions and 3 genes.

reaction | equation | compartment | EC | gene rule | PMID
GDCABSHe: Glycodeoxycholate hydrolysis by bile salt hydrolase (EC 3.5.1.24) | Glycodeoxycholic Acid + Water -> deoxycholic acid + Glycine + proton | extracellular space | - | WP_002276763.1 or SMU99_RS03470 | -
HC01459OR: rxn03289 | 3alpha,7alpha,12alpha,24-Tetrahydroxy-5beta-cholestanoyl-CoA + Nicotinamide adenine dinucleotide <-> 3alpha,7alpha,12alpha-trihydroxy-24-oxo-5beta-cholestan-26-oyl-CoA(4-) + proton + Nicotinamide adenine dinucleotide - reduced | cytosol | - | WP_002309392.1 | -
TDCABSHe: Taurodeoxycholate hydrolysis by bile salt hydrolase (EC 3.5.1.24) | Water + Taurodeoxycholic acid -> deoxycholic acid + Taurine | extracellular space | - | SMU99_RS03470 or WP_002276763.1 | -

Genes: WP_002276763.1, SMU99_RS03470, WP_002309392.1